One subsystem of L_lactis_310 (DriesClose/Validation-PaRMMoSaHN), a genome-scale metabolic model of an organism or community that the file does not name: 7 reactions and 1 gene.

- H2O + Acetamide → NH3 + Acetate in the cytosol. Acetamide amidohydrolase (EC 3.5.1.4), encoded by MAHDIM_01415.
- H2O + H+ + 2-Phenylacetamide → NH3 + PACT in the cytosol. 2-phenylacetamide amidohydrolase (EC 3.5.1.4), encoded by MAHDIM_01415.
- H2O + Indole-3-acetamide → NH3 + Indoleacetate in the cytosol. Indole-3-acetamide amidohydrolase (EC 3.5.1.4), encoded by MAHDIM_01415.
- H2O + 4-Guanidinobutanamide → NH3 + 4-Guanidinobutanoate in the cytosol. 4-Guanidinobutanamide amidohydrolase (EC 3.5.1.4), encoded by MAHDIM_01415.
- H2O + Acrylamide → NH3 + Acrylate in the cytosol. AMID5 (EC 3.5.1.4), encoded by MAHDIM_01415.
- H2O + Benzamide → NH3 + Benzoate in the cytosol. Acylamide aminohydrolase (EC 3.5.1.4), encoded by MAHDIM_01415.
- H2O + Monocarboxylic acid amide → NH3 + Carboxylic acid in the cytosol. Monocarboxylic acid amide amidohydrolase (EC 3.5.1.4), encoded by MAHDIM_01415.

Subsystem: indole-3-acetate biosynthesis IV (bacteria)